AGORA 1.03 Enterobacter aerogenes KCTC 2190: Sulfur metabolism
Organism: Enterobacter aerogenes KCTC 2190
9 reactions and 16 genes.

1. Adenosine phosphosulfate reductase (Menaquinol) (APSRmq)
   Menaquinol 8 + Phosphoadenosine phosphosulfate => 2 proton + Menaquinone 8 + adenosine 3,5-bismonophosphate(4-) + Sulfite  (cytosol)
   Genes: 1028307.3.peg.375

2. Thiosulfate Sulfurtransferase (THSFST)
   hydrogen cyanide + thiosulfate(2-) <=> proton + Sulfite + thiocyanate  (cytosol)
   Genes: g.55.peg.218

3. Dimethyl sulfoxide reductase (2-demethylmenaquinone) (DMSORdmq)
   2-Demethylmenaquinol 8 [cytosol] + Dimethyl sulfoxide [extracellular space] => 2-Demethylmenaquinone 8 [cytosol] + Dimethyl sulfide [extracellular space] + Water [extracellular space]
   Genes: (1028307.3.peg.3016 and 1028307.3.peg.3017 and 1028307.3.peg.3018) or (1028307.3.peg.3671 and 1028307.3.peg.3672 and 1028307.3.peg.3673 and 1028307.3.peg.3674)

4. Dimethyl sulfoxide reductase (Menaquinol) (DMSORmq)
   Dimethyl sulfoxide [extracellular space] + Menaquinol 8 [cytosol] => Dimethyl sulfide [extracellular space] + Water [extracellular space] + Menaquinone 8 [cytosol]
   Genes: (1028307.3.peg.3016 and 1028307.3.peg.3017 and 1028307.3.peg.3018) or (1028307.3.peg.3671 and 1028307.3.peg.3672 and 1028307.3.peg.3673 and 1028307.3.peg.3674)

5. Sulfate adenyltransferase (SADT2), EC 2.7.7.4
   ATP + GTP + Water + sulfate => 5-adenylyl sulfate(2-) + GDP + hydrogenphosphate + Diphosphate  (cytosol)
   Genes: 1028307.3.peg.371 or 1028307.3.peg.372

6. Taurine dioxygenase (TAUDO), EC 1.14.11.17
   2-Oxoglutarate + O2 + Taurine => Aminoacetaldehyde + carbon dioxide + proton + Sulfite + Succinate  (cytosol)
   Genes: g.55.peg.1637

7. FMN-dependent monooxygenase taurine (TFMO2)
   Reduced FMN + O2 + Taurine => Aminoacetaldehyde + FMN + Water + proton + Sulfite  (cytosol)
   Genes: g.55.peg.2140 or g.55.peg.2414

8. AMP,sulfite:thioredoxin-disulfide oxidoreductase(adenosine-5-phosphosulfate-forming) (PAAMOR)
   Water + Phosphoadenosine phosphosulfate + Reduced thioredoxin => AMP + 2 proton + hydrogenphosphate + Sulfite + Oxidized thioredoxin  (cytosol)
   Genes: g.55.peg.3879 and unknown gene

9. Thioredoxin reductase (EC 1.8.1.9) (TRDRr)
   proton + Nicotinamide adenine dinucleotide phosphate - reduced + Oxidized thioredoxin <=> Nicotinamide adenine dinucleotide phosphate + Reduced thioredoxin  (cytosol)
   Genes: g.55.peg.2682

Genes: 1028307.3.peg.375, 1028307.3.peg.3016, 1028307.3.peg.3017, 1028307.3.peg.3018, 1028307.3.peg.3671, 1028307.3.peg.3672, 1028307.3.peg.3673, 1028307.3.peg.3674, g.55.peg.3879, 1028307.3.peg.371, 1028307.3.peg.372, g.55.peg.1637, g.55.peg.2140, g.55.peg.2414, g.55.peg.218, g.55.peg.2682